59310.0 (lanl/friendlyNets): Folate biosynthesis
Organism: Streptococcus macedonicus
15 reactions and 10 genes.
The model file names no subsystems; reactions are grouped by the subsystem or pathway that their identifiers have in BiGG, VMH, KEGG or MetaCyc, so a group may be only a fragment of its pathway.

1. 2-amino-4-hydroxy-6-(D-erythro-1,2,3-trihydroxypropyl)-7,8-dihydropteridine glycolaldehyde-lyase (rxn02504_c0), EC 4.1.2.25
   Dihydroneopterin ⇌ Glycolaldehyde + 6-hydroxymethyl dihydropterin  (cytosol)
   Genes: folB [WP_014294641.1]

2. ATP:2-amino-4-hydroxy-6-hydroxymethyl-7,8-dihydropteridine 6'-pyrophosphotransferase (rxn02503_c0), EC 2.7.6.3
   ATP + 6-hydroxymethyl dihydropterin → AMP + H+ + 2-Amino-4-hydroxy-6-hydroxymethyl-7-8-dihydropteridinediphosphate  (cytosol)
   Genes: folK [WP_014294640.1]

3. 2-amino-4-hydroxy-6-hydroxymethyl-7,8-dihydropteridine-diphosphate:4-aminobenzoate 2-amino-4-hydroxydihydropteridine-6-methenyltransferase (rxn02201_c0), EC 2.5.1.15
   ABEE + 2-Amino-4-hydroxy-6-hydroxymethyl-7-8-dihydropteridinediphosphate → PPi + H+ + Dihydropteroate  (cytosol)
   Genes: folP [WP_014294642.1] or folK [WP_014294640.1]

4. 2-amino-4-hydroxy-6-hydroxymethyl-7,8-dihydropteridine:4-aminobenzoate 2-amino-4-hydroxydihydropteridine-6-methenyltransferase (rxn02200_c0), EC 2.5.1.15
   ABEE + 6-hydroxymethyl dihydropterin ⇌ H2O + Dihydropteroate  (cytosol)
   Genes: folP [WP_014294642.1] or folK [WP_014294640.1]

5. 7,8-dihydropteroate:L-glutamate ligase (ADP-forming) (rxn01603_c0), EC 6.3.2.12, 6.3.2.17
   ATP + L-Glutamate + Dihydropteroate → ADP + Phosphate + H+ + Dihydrofolate  (cytosol)
   Genes: (PY824_RS06090 [WP_014294644.1] or WP_014294764.1) and (PY824_RS06090 [WP_014294644.1] or WP_014294764.1)

6. 5,6,7,8-tetrahydrobiopterin:NAD+ oxidoreductase (rxn01313_c0), EC 1.5.1.34, 1.6.99.7
   Dihydrobiopterin + NADH + H+ ⇌ Tetrahydrobiopterin + NAD  (cytosol)
   Genes: WP_039670688.1

7. 5,6,7,8-tetrahydrobiopterin:NADP+ oxidoreductase (rxn01314_c0), EC 1.5.1.34
   NADPH + H+ + Dihydrobiopterin ⇌ NADP + Tetrahydrobiopterin  (cytosol)
   Genes: WP_039670688.1

8. chorismate:L-glutamine aminotransferase (rxn01257_c0), EC 2.6.1.85
   L-Glutamine + Chorismate ⇌ ADC + L-Glutamate  (cytosol)
   Genes: WP_009853664.1

9. Tetrahydrofolate:L-glutamate gamma-ligase (ADP-forming) (rxn00689_c0), EC 6.3.2.17
   ATP + L-Glutamate + Tetrahydrofolate → THF-L-glutamate + ADP + Phosphate + H+  (cytosol)
   Genes: PY824_RS06090 [WP_014294644.1] or WP_014294764.1

10. 4-amino-4-deoxychorismate pyruvate-lyase (rxn03841_c0), EC 4.1.3.38
   ADC → Pyruvate + H+ + ABEE  (cytosol)

11. GTP 8,9-hydrolase (rxn00302_c0), EC 3.5.4.16
   H2O + GTP → Formamidopyrimidine nucleoside triphosphate  (cytosol)
   Genes: folE [WP_014294643.1]

12. formamidopyrimidine nucleoside triphosphate amidohydrolase (rxn03419_c0), EC 3.5.4.16
   Formamidopyrimidine nucleoside triphosphate + H2O ⇌ Formate + 2,5-Diaminopyrimidine nucleoside triphosphate + H+  (cytosol)
   Genes: folE [WP_014294643.1]

13. 2,5-Diaminopyrimidine nucleoside triphosphate mutase (rxn03421_c0), EC 3.5.4.16
   2,5-Diaminopyrimidine nucleoside triphosphate ⇌ 2,5-Diamino-6-(5'-triphosphoryl-3',4'-trihydroxy-2'-oxopentyl)- amino-4-oxopyrimidine  (cytosol)
   Genes: folE [WP_014294643.1]

14. 2-Amino-4-hydroxy-6-(erythro-1,2,3-trihydroxypropyl) dihydropteridine triphosphate hydrolase (rxn03174_c0), EC 3.5.4.16
   2,5-Diamino-6-(5'-triphosphoryl-3',4'-trihydroxy-2'-oxopentyl)- amino-4-oxopyrimidine → 7,8-Dihydroneopterin 3'-triphosphate + H2O  (cytosol)
   Genes: PY824_RS04330 [WP_014294332.1] or folE [WP_014294643.1]

15. 7-aminomethyl-7-carbaguanine:NADP+ oxidoreductase (rxn07436_c0), EC 1.7.1.13
   Base Q + 2 NADP ⇌ 7-Cyano-7-deazaguanine + 2 NADPH + 3 H+  (cytosol)
   Genes: WP_180384466.1

Genes: folP, folK, folB, PY824_RS04330, folE, WP_039670688.1, WP_009853664.1, PY824_RS06090, WP_014294764.1, WP_180384466.1